One subsystem of bin_101 (msysbio/microbetag), a genome-scale metabolic model of an organism or community that the file does not name: 4 reactions and 4 genes.
The model file names no subsystems; reactions are grouped by the subsystem or pathway that their identifiers have in BiGG, VMH, KEGG or MetaCyc, so a group may be only a fragment of its pathway.

1. Fatty acid biosynthesis (n-C14:1)
   Dodecanoyl-ACP (n-C12:0ACP) + 2 H+ + Malonyl-[acyl-carrier protein] + NADPH => Acyl carrier protein + CO2 + H2O + NADP+ + Cis-tetradec-7-enoyl-[acyl-carrier protein] (n-C14:1)  (cytosol)
   Genes: c_000000020401_17 or (c_000000020401_16 and c_000000020401_17)
   MetaNetX MNXR99417

2. B-ketoacyl synthetase (octadecanoate), EC 2.3.1.41
   Acetyl-CoA + 23 H+ + 8 Malonyl CoA + 16 NADPH => 8 CO2 + 9 CoA + 7 H2O + 16 NADP+ + Octadecanoate (n-C18:0)  (cytosol)
   Genes: (c_000000013375_13 and c_000000020401_16) or (c_000000013109_21 and c_000000013375_13 and c_000000020401_16)
   MetaNetX MNXR100911

3. B-ketoacyl synthetase (n-C18:1)
   Acetyl-CoA + 22 H+ + 8 Malonyl CoA + 15 NADPH => 8 CO2 + 9 CoA + 7 H2O + 15 NADP+ + Octadecenoate (n-C18:1)  (cytosol)
   Genes: (c_000000013375_13 and c_000000020401_16) or (c_000000013109_21 and c_000000013375_13 and c_000000020401_16)
   MetaNetX MNXR100915

4. B-ketoacyl synthetase (n-C16:1)
   Acetyl-CoA + 19 H+ + 7 Malonyl CoA + 13 NADPH => 7 CO2 + 8 CoA + 6 H2O + Hexadecenoate (n-C16:1) + 13 NADP+  (cytosol)
   Genes: (c_000000013375_13 and c_000000020401_16) or (c_000000013109_21 and c_000000013375_13 and c_000000020401_16)
   MetaNetX MNXR100923

Genes: c_000000020401_17, c_000000020401_16, c_000000013375_13, c_000000013109_21

Subsystem: Fatty acid synthesis